One subsystem of Path2Models BMID000000142521, a genome-scale metabolic model of Corynebacterium glutamicum (strain ATCC 13032 / DSM 20300 / JCM 1318 / LMG 3730 / NCIMB 10025): 3 reactions and 2 genes.
The model assigns no subsystems; reactions are grouped by the KEGG pathway of their KEGG reaction, so a group may be only a fragment of its pathway. Arrows are two-way because the pipeline did not curate directions.

reaction | equation | compartment | EC | gene rule | PMID
beta-D-Glucosyl-2-coumarinate glucohydrolase | H2O + cis-beta-D-glucosyl-2-hydroxycinnamate <-> cis-2-coumarate + D-glucopyranose | intracellular | 3.2.1.21 | cg0385 | -
R04999 | H2O + coumarin <-> H(+) + cis-2-coumarate | intracellular | - | - | -
S-Adenosyl-L-methionine:caffeoyl-CoA 3-O-methyltransferase | H(+) + S-adenosyl-L-homocysteine + feruloyl-CoA <-> S-adenosyl-L-methionine + caffeoyl-CoA | intracellular | 2.1.1.104 | MetaCyc_GJDM_183_MONOMER | -

Subsystem: Phenylpropanoid biosynthesis